One subsystem of 38284.26 (emmamglass/ProbioticsAndWomensHealth), a genome-scale metabolic model of Corynebacterium accolens: 23 reactions and 22 genes.
The model file names no subsystems; reactions are grouped by the subsystem or pathway that their identifiers have in BiGG, VMH, KEGG or MetaCyc, so a group may be only a fragment of its pathway.
The model names genes by KEGG entries, such as ccj:UL81_08595. These are probably homologs, not this organism's own genes.

reaction | equation | compartment | EC | gene rule | PMID
L-Cystine L-Cysteine-Lyase (Deaminating) | L-Cystine + H2O <=> Thiocysteine + NH3 + Pyruvate | cytosol | 4.4.1.1, 4.4.1.8 | ccj:UL81_08595 | -
3-Mercaptopyruvate:cyanide sulfurtransferase | Sulfite + Mercaptopyruvate <=> Pyruvate + H2S2O3 | cytosol | 2.8.1.2 | bri:FDF13_08965 or ccj:UL81_10370 or cstr:CBE89_10800 | -
3-Mercaptolactate:NAD+ oxidoreductase | 3-Mercaptolactate + NAD <=> Mercaptopyruvate + NADH + H+ | cytosol | 1.1.1.27 | ccj:UL81_10905 | -
L-Serine hydro-lyase (deaminating) | L-Serine <=> Dehydroalanine + H2O | cytosol | 4.3.1.17 | cmin:NCTC10288_01021 or ccj:UL81_06530 | -
Homoserine O-Succinyltransferase | Succinyl-CoA + L-Homoserine => CoA + O-Succinyl-L-homoserine | cytosol | 2.3.1.46 | csp:WM42_0853 | -
METBALT-RXN | O-Succinyl-L-homoserine + H2O => NH3 + Succinate + H+ + 2-Oxobutyrate | cytosol | 2.5.1.48, 4.3.1.- | car:cauri_2045 | -
O-Succinylhomoserine (Thiol)-Lyase | L-Cysteine + O-Succinyl-L-homoserine => Succinate + H+ + (2R)-2-azaniumyl-4-{[(2R)-2-azaniumyl-2-carboxylatoethyl]sulfanyl}butanoate | cytosol | 2.5.1.48, 4.2.99.9 | car:cauri_2045 | -
Beta-cystathionase | (2R)-2-azaniumyl-4-{[(2R)-2-azaniumyl-2-carboxylatoethyl]sulfanyl}butanoate + H2O => NH3 + Pyruvate + Homocysteine | cytosol | 4.4.1.8 | ccj:UL81_08595 | -
5-Methyltetrahydropteroyltriglutamate---Homocysteine S-Methyltransferase | Homocysteine + 5-Methyltetrahydropteroyltri-L-glutamate => L-Methionine + Tetrahydropteroyltri-L-glutamate | cytosol | 2.1.1.14 | csx:CSING_00105 | -
Methionine Adenosyltransferase | H2O + ATP + L-Methionine => Phosphate + PPi + S-Adenosyl-L-methionine + H+ | cytosol | 2.5.1.6 | cstr:CBE89_07585 | -
DNA (cytosine-5-)-methyltransferase | DNA cytosine + S-Adenosyl-L-methionine <=> DNA 5-methylcytosine + S-Adenosyl-homocysteine + H+ | cytosol | 2.1.1.37 | echg:FY206_05140 or ank:AnaeK_3948 or plk:CIK06_12005 or aeq:AEQU_2084 | -
S-Adenosyl-L-homocysteine homocysteinylribohydrolase | H2O + S-Adenosyl-homocysteine <=> S-Ribosylhomocysteine + Adenine | cytosol | 3.2.2.9 | cfc:CFLV_11545 | -
5'-methylthioadenosine nucleosidase | H2O + 5-Methylthioadenosine <=> 5-Methylthio-D-ribose + Adenine | cytosol | 3.2.2.16, 3.2.2.9 | cfc:CFLV_11545 | -
S-(5-deoxy-D-ribos-5-yl)-L-homocysteine homocysteine-lyase[(4S)-4,5-dihydroxypentan-2,3-dione-forming] | S-Ribosylhomocysteine => N-(3-Oxododecanoyl)homoserine lactone + Homocysteine | cytosol | 4.4.1.21 | car:cauri_0275 | -
Acetyl-CoA:L-homoserine O-acetyltransferase | Acetyl-CoA + L-Homoserine => CoA + O-Acetyl-L-homoserine | cytosol | 2.3.1.31 | csp:WM42_0853 | -
O-Acetyl-L-Homoserine Succinate-Lyase (Adding Cysteine) | O-Acetyl-L-homoserine + L-Cysteine => Acetate + H+ + Cystathionine | cytosol | 2.5.1.48 | car:cauri_2045 | -
O-Acetyl-L-Homoserine:Hydrogen Sulfide S-(3-Amino-3-Carboxypropyl)Transferase | H2S + O-Acetyl-L-homoserine => Acetate + Homocysteine | cytosol | 2.5.1.49, 4.2.99.10 | csx:CSING_02860 | -
Serine Acetyltransferase | Acetyl-CoA + L-Serine <=> CoA + O-Acetyl-L-serine | cytosol | 2.3.1.30 | csp:WM42_1880 | -
Cysteine Synthase | H2S + O-Acetyl-L-serine => Acetate + L-Cysteine | cytosol | 2.5.1.47, 2.5.1.65 | csp:WM42_1881 | -
L-Cysteine Hydrogen-Sulfide-Lyase (Deaminating; Pyruvate-Forming) | L-Cysteine + H2O => H2S + NH3 + Pyruvate + H+ | cytosol | 4.1.99.1, 4.4.1.1, 4.4.1.28 | ccj:UL81_08595 | -
(R)-2-hydroxyacid:NAD+ oxidoreductase | (2R)-3-Sulfolactate + NAD <=> 3-Sulfopyruvate + NADH + H+ | cytosol | 1.1.1.272, 1.1.1.337 | cmin:NCTC10288_00559 | -
Putrescine Aminopropyltransferase | Putrescine + S-Adenosylmethioninamine <=> 5-Methylthioadenosine + Spermidine + H+ | cytosol | 2.5.1.16 | odi:ODI_R0484 | -
S-Adenosylmethioninamine:Spermidine 3-Aminopropyltransferase | Spermine + H+ + 5-Methylthioadenosine <=> Spermidine + S-Adenosylmethioninamine | cytosol | 2.5.1.16, 2.5.1.22 | odi:ODI_R0484 | -

Subsystem: Cysteine and methionine metabolism